Pathway: D-Amino acid metabolism - Yersinia pseudotuberculosis IP 32953 (serotype 1)
KEGG pathway ypo00470
Organism: Yersinia pseudotuberculosis IP 32953 (serotype 1) (Prokaryotes > Bacteria > Enterobacteria > Yersinia)
Derived from the reference map by orthology, which does not show that the pathway is active here.
Class: Metabolism > Metabolism of other amino acids

[Staphylopine biosynthesis, L-histidine => staphylopine (module M00949, partly present)]
Step 1: L-Histidine <=> D-Histidine. Reaction R12313. No gene is listed for this step.
Step 2: D-Histidine => (2S)-2-Amino-4-{[(1R)-1-carboxy-2-(1H-imidazol-4-yl)ethyl]amino}butanoate. S-Adenosyl-L-methionine + D-Histidine <=> (2S)-2-Amino-4-{[(1R)-1-carboxy-2-(1H-imidazol-4-yl)ethyl]amino}butanoate + 5'-Methylthioadenosine (R12341, EC 2.5.1.152). Catalysed by histidine 2-aminobutanoyltransferase: BZ17_1147.
Step 3: (2S)-2-Amino-4-{[(1R)-1-carboxy-2-(1H-imidazol-4-yl)ethyl]amino}butanoate => Staphylopine. Staphylopine + NADP+ + H2O <=> (2S)-2-Amino-4-{[(1R)-1-carboxy-2-(1H-imidazol-4-yl)ethyl]amino}butanoate + Pyruvate + NADPH + H+ (R12237, EC 1.5.1.52). Catalysed by staphylopine/pseudopaline/yersinopine dehydrogenase: BZ17_1146.

[Further reactions]
  L-Arginine <=> D-Arginine (R00567, EC 5.1.1.10). Catalysed by amino-acid racemase: BZ17_4014; amino-acid racemase: alr (BZ17_61).
  L-Alanine <=> D-Alanine (R00401, EC 5.1.1.1). Catalysed by alanine racemase: alr (BZ17_2194).
  D-Alanine => D-Alanyl-D-alanine. ATP + 2 D-Alanine <=> ADP + Orthophosphate + D-Alanyl-D-alanine (R01150, EC 6.3.2.4). Catalysed by D-alanine-D-alanine ligase: BZ17_1865.
  L-Glutamine <=> D-Glutamine (R00579, EC 5.1.1.10). Catalysed by amino-acid racemase: BZ17_4014; amino-acid racemase: alr.
  D-Glutamine => D-Glutamate. D-Glutamine + H2O <=> D-Glutamate + Ammonia (R01579, EC 3.5.1.2). Catalysed by glutaminase: glsA (BZ17_3389), glsA (BZ17_534).
  D-Glutamate => UDP-N-acetylmuramoyl-L-alanyl-D-glutamate. ATP + UDP-N-acetylmuramoyl-L-alanine + D-Glutamate <=> ADP + Orthophosphate + UDP-N-acetylmuramoyl-L-alanyl-D-glutamate (R02783, EC 6.3.2.9). Catalysed by UDP-N-acetylmuramoylalanine--D-glutamate ligase: murD (BZ17_1869).
  N-Acetyl-D-glutamate <=> N-Acetyl-L-glutamate (R13097, EC 5.1.1.25). Catalysed by L-Ala-D/L-Glu epimerase / N-acetyl-D-glutamate racemase: BZ17_201.
  L-Glutamate <=> D-Glutamate (R00260, EC 5.1.1.3). Catalysed by glutamate racemase: murI (BZ17_2470).
  L-Serine <=> D-Serine (R00589, EC 5.1.1.10). Catalysed by amino-acid racemase: BZ17_4014; amino-acid racemase: alr.
  L-Ornithine <=> D-Ornithine (R00672, EC 5.1.1.10). Catalysed by amino-acid racemase: BZ17_4014; amino-acid racemase: alr.
  D-Phenylalanine => Phenylpyruvate. D-Phenylalanine + H2O + Quinone <=> Phenylpyruvate + Ammonia + Hydroquinone (R01374, EC 1.4.5.1). Catalysed by D-amino-acid dehydrogenase: BZ17_390.
  L-Cysteine <=> D-Cysteine (R00903, EC 5.1.1.10). Catalysed by amino-acid racemase: BZ17_4014; amino-acid racemase: alr.
  D-Cysteine => Pyruvate. D-Cysteine + H2O <=> Hydrogen sulfide + Ammonia + Pyruvate (R01874, EC 4.4.1.15). Catalysed by D-cysteine desulfhydrase: dcyD (BZ17_784).
  LL-2,6-Diaminoheptanedioate <=> meso-2,6-Diaminoheptanedioate (R02735, EC 5.1.1.7). Catalysed by diaminopimelate epimerase: dapF (BZ17_2393).
  meso-2,6-Diaminoheptanedioate => L-Lysine. meso-2,6-Diaminoheptanedioate <=> L-Lysine + CO2 (R00451, EC 4.1.1.20). Catalysed by diaminopimelate decarboxylase: lysA (BZ17_3573), BZ17_582.
  L-Lysine <=> D-Lysine (R00460, EC 5.1.1.10). Catalysed by amino-acid racemase: BZ17_4014; amino-acid racemase: alr.
  Pseudopaline + NADP+ + H2O <=> N-[(3S)-3-Amino-3-carboxypropyl]-L-histidine + 2-Oxoglutarate + NADPH + H+ (R13703). Catalysed by staphylopine/pseudopaline/yersinopine dehydrogenase: BZ17_1146.
